Cardiolipin Biosynthesis CL(15:1(9Z)/16:0/18:0/23:1(11Z)) (PW012333)

Organism: Saccharomyces cerevisiae S288C
Source: YMDB

Proteins:
Probable 1-acyl-sn-glycerol-3-phosphate acyltransferase (SLC1, YDL052C, P33333); Glycerol-3-phosphate O-acyltransferase 1 (GPT1, YBL011W, P32784); Glycerol-3-phosphate O-acyltransferase 2 (GPT2, YKR067W, P36148); Lysophospholipid acyltransferase (ALE1, YOR175C, Q08548); CDP-diacylglycerol--glycerol-3-phosphate 3-phosphatidyltransferase (PGS1, YCL004W, P25578); Phosphatidate cytidylyltransferase (CDS1, YBR029C, P38221); Cardiolipin synthase (CRD1, YDL142C, Q07560); Lipase 5 (TGL5, YOR081C, Q12043); Lipase 4 (TGL4, YKR089C, P36165); Phosphatidylglycerophosphatase GEP4, mitochondrial (GEP4, YHR100C, P38812); Taz1p (N1NWI7); Cld1p (N1P9W4); Mitochondrial distribution and morphology protein 35 (MDM35, YKL053C-A, O60200); Mitochondrial distribution and morphology protein 10 (MDM10, YAL010C, P18409); Maintenance of mitochondrial morphology protein 1 (MMM1, YLL006W, P41800); Mitochondrial distribution and morphology protein 34 (MDM34, YGL219C, P53083); Phosphatidate cytidylyltransferase, mitochondrial (TAM41, YGR046W, P53230); Protein UPS1, mitochondrial (UPS1, YLR193C, Q05776); Lysophosphatidic acid:oleoyl-CoA acyltransferase 1 (LOA1, YPR139C, Q06508); Mitochondrial distribution and morphology protein 12 (MDM12, YOL009C, Q92328)

Metabolites:
Coenzyme A; Glycerol 3-phosphate; Pyrophosphate; LPA(16:0/0:0); Cytidine triphosphate; Palmityl-CoA; Dihydroxyacetone phosphate; Cytidine monophosphate; NADPH; NADP; hexadec-2-enoyl-CoA; palmitoyl-CoA; hydron; water; phosphate; PA(16:0/16:1(9Z)); CL(15:1(9Z)/16:0/18:0/23:1(11Z)); 1-MLCL(0:0/16:0/16:0/16:0); 2-MLCL(16:0/16:0/16:0/0:0); CDP-DG(15:1(9Z)/16:0); CDP-DG(18:0/23:1(11Z)); PA(15:1(9Z)/16:0); PGP(15:1(9Z)/16:0); PG(15:1(9Z)/16:0); Glycerone phosphate

Reactions of these enzymes among the pathway's metabolites:
1. PA(15:1(9Z)/16:0) + Hydrogen Ion + Cytidine triphosphate => Pyrophosphate + CDP-DG(15:1(9Z)/16:0); enzyme: Phosphatidate cytidylyltransferase (CDS1), Phosphatidate cytidylyltransferase, mitochondrial (TAM41)
2. CDP-DG(15:1(9Z)/16:0) + Glycerol 3-phosphate => PGP(15:1(9Z)/16:0) + Hydrogen Ion + Cytidine monophosphate; enzyme: CDP-diacylglycerol--glycerol-3-phosphate 3-phosphatidyltransferase (PGS1)
3. PGP(15:1(9Z)/16:0) + Water => Phosphate + PG(15:1(9Z)/16:0); enzyme: Phosphatidylglycerophosphatase GEP4, mitochondrial (GEP4)
4. PG(15:1(9Z)/16:0) + CDP-DG(18:0/23:1(11Z)) => Cytidine monophosphate + Hydrogen Ion + CL(15:1(9Z)/16:0/18:0/23:1(11Z)); enzyme: Cardiolipin synthase (CRD1)
5. CL(15:1(9Z)/16:0/18:0/23:1(11Z)) => 1-MLCL(0:0/16:0/16:0/16:0); enzyme: Cld1p (N1P9W4)
6. 2-MLCL(16:0/16:0/16:0/0:0) => CL(15:1(9Z)/16:0/18:0/23:1(11Z)); enzyme: Taz1p (N1NWI7)